# Phospholipid Biosynthesis CL(10:0/16:1(9Z)/20:1(13Z)/26:1(9Z)) (PW757165)

Organism: Escherichia coli
Category: Metabolic

## Description
Phospholipids are membrane components in E. coli. The major phospholipids of E. coli are phosphatidylethanolamine, phosphatidylglycerol and cardiolipin. All phospholipids contain sn-glycerol-3-phosphate esterified with fatty acids at the sn-1 and sn-2 positions. The reaction starts from a glycerone phosphate (dihydroxyacetone phosphate) produced in glycolysis. The glycerone phosphate is transformed to a sn-glycerol 3-phosphate (glycerol 3 phosphate) by NADPH driven glycerol-3-phosphate dehydrogenase. Sn-glycerol 3-phosphate is transformed to a 1-acyl-sn-glycerol 3-phosphate(1-oleyl-2-lyso-phosphatidate , 1-palmitoylglycerol 3-phosphate , 1-stearoyl-sn-glycerol 3-phosphate). This can be achieve by a sn-glycerol-3-phosphate 1-0-acyltransferase that interacts either with a long-chain acyl-CoA or with an acyl-[acp]. The 1-acyl-sn-glycerol 3-phosphate is transformed into a 1,2-diacyl-sn-glycerol 3-phosphate through a 1-acylglycerol-3-phosphate O-acyltransferase. This compound is then converted into a CPD-diacylglycerol through a CTP (phosphatidate cytididyltransferase. CPD-diacylglycerol can be transformed either to a L-1-phosphatidylserine or a L-1-phosphatidylglycerol-phosphate through a phosphatidylserine synthase or a phosphatidylglycerophosphate synthase respectively. The L-1-phosphatidylserine transforms into L-1-phosphatidylethanolamine through a phosphatidylserine decarboxylase, o the other hand L-1-phosphatidylglycerol-phosphate gets transformed into a L-1-phosphatidyl-glycerol through a phosphatidylglycerophosphatase. These 2 products combines produce a cardiolipin and a ethanolamine. The L-1 phosphatidyl-glycerol can also interact with cardiolipin synthase resulting in a glycerol and a cardiolipin.

## References
PMID 26443744